1_base (AuReMe/MeneVal): gallate degradation III (anaerobic)
Organism: an organism or community that the file does not name
5 reactions and 11 genes.

1. Acetate kinase (ACETATEKIN-RXN)
   ATP + acetate <-> ADP + acetyl phosphate  (cytosol)
   Genes: (c4530) or (c2838)

2. Phosphate acetyltransferase (PHOSACETYLTRANS-RXN)
   phosphate + acetyl-CoA <-> CoA + acetyl phosphate  (cytosol)
   Genes: (c2983) or (c2840) or (c2988)

3. Acetate CoA-transferase (R11-RXN)
   butanoyl-CoA + acetate <-> butanoate + acetyl-CoA  (cytosol)
   Genes: (c2765) or (c2764) or (c2089) or (c5024)

4. Acetate CoA-transferase (R8-RXN)
   3-hydroxy-5-oxohexanoyl-CoA + acetate -> 3-hydroxy-5-oxohexanoate + acetyl-CoA  (cytosol)
   Genes: (c2764) or (c2765)

5. (S)-3-hydroxybutanoyl-CoA dehydrogenase (RXN-11667)
   (S)-3-hydroxybutanoyl-CoA <-> H2O + crotonyl-CoA  (cytosol)
   Genes: (c2886) or (c5023)